Organism: Bos taurus
Category: Metabolic
Propagated by homology from PW021640

## Summary
A triglyceride (TG, triacylglycerol, TAG, or triacylglyceride) is an ester derived from glycerol and three fatty acids. Triglycerides are the main constituents of body fat in humans and other animals, as well as vegetable fat. They are also present in the blood to enable the bidirectional transference of adipose fat and blood glucose from the liver, and are a major component of human skin oils. (Wikipedia) De novo biosynthesis of triglycerides is also known as the phosphatidic acid pathway, and it is mainly associated with the liver and adipose tissue. All membrane-localized enzymes are coloured dark green in the image. First, dihydroxyacetone phosphate (or glycerone phosphate) from glycolysis is used by the cytosolic enzyme glycerol-3-phosphate dehydrogenase [NAD(+)] to synthesize sn-glycerol 3-phosphate. Second, the mitochondrial outer membrane enzyme glycerol-3-phosphate acyltransferase esterifies an acyl-group to the sn-1 position of sn-glycerol 3-phosphate to form 1-acyl-sn-glycerol 3-phosphate (lysophosphatidic acid or LPA). The next three steps are localized to the endoplasmic reticulum membrane. The enzyme 1-acyl-sn-glycerol-3-phosphate acyltransferase converts LPA into phosphatidic acid (1,2-diacyl-sn-glycerol 3-phosphate) by esterifying an acyl-group to the sn-2 position of the glycerol backbone. Next, magnesium-dependent phosphatidate phosphatase catalyzes the conversion of phosphatidic acid into diacylglycerol. Last, the enzyme diacylglycerol O-acyltransferase synthesizes triacylglycerol from diacylglycerol and a fatty acyl-CoA.

## Proteins
Glycerol-3-phosphate dehydrogenase [NAD(+)], cytoplasmic (GPD1, Q5EA88)

## Metabolites
Coenzyme A; DG(14:1(9Z)/24:0/0:0); Dihydroxyacetone phosphate; Erucoyl-CoA; Glycerol 3-phosphate; Hydrogen Ion; LysoPA(14:1(9Z)/0:0); Myristoleoyl-CoA; NAD; NADH; PA(14:1(9Z)/24:0); Phosphate; Tetracosanoyl-CoA  ; TG(14:1(9Z)/24:0/22:1(13Z)); Water

## Reactions among these elements
1. Dihydroxyacetone phosphate + NADH => Glycerol 3-phosphate + NAD; catalyst: Glycerol-3-phosphate dehydrogenase [NAD(+)], cytoplasmic (GPD1)
2. Myristoleoyl-CoA + Glycerol 3-phosphate => Coenzyme A + LysoPA(14:1(9Z)/0:0); catalyst: Glycerol-3-phosphate acyltransferase (GNPAT)
3. LysoPA(14:1(9Z)/0:0) + Tetracosanoyl-CoA   => Coenzyme A + PA(14:1(9Z)/24:0); catalyst: 1-Acyl-sn-glycerol-3-phosphate acyltransferase (AGPAT1)
4. PA(14:1(9Z)/24:0) + Water => DG(14:1(9Z)/24:0/0:0) + Phosphate; catalyst: Phosphatidate phosphatase
5. DG(14:1(9Z)/24:0/0:0) + Erucoyl-CoA => TG(14:1(9Z)/24:0/22:1(13Z)) + Coenzyme A; catalyst: Diacylglycerol O-acyltransferase

Pathway: De Novo Triacylglycerol Biosynthesis TG(14:1(9Z)/24:0/22:1(13Z)) (PW155884)